# Cardiolipin Biosynthesis CL(i-14:0/15:0/18:0/i-18:0) (PW317818)

Organism: Mus musculus
Category: Metabolic
Propagated by homology from PW234768

## Summary
Cardiolipin (CL) is an important component of the inner mitochondrial membrane where it constitutes about 20% of the total lipid composition. It is essential for the optimal function of numerous enzymes that are involved in mitochondrial energy metabolism (Wikipedia). Cardiolipin biosynthesis occurs mainly in the mitochondria, but there also exists an alternative synthesis route for CDP-diacylglycerol that takes place in the endoplasmic reticulum. This second route may supplement this pathway. All membrane-localized enzymes are coloured dark green in the image. First, dihydroxyacetone phosphate (or glycerone phosphate) from glycolysis is used by the cytosolic enzyme glycerol-3-phosphate dehydrogenase [NAD(+)] to synthesize sn-glycerol 3-phosphate. Second, the mitochondrial outer membrane enzyme glycerol-3-phosphate acyltransferase esterifies an acyl-group to the sn-1 position of sn-glycerol 3-phosphate to form 1-acyl-sn-glycerol 3-phosphate (lysophosphatidic acid or LPA). Third, the enzyme 1-acyl-sn-glycerol-3-phosphate acyltransferase converts LPA into phosphatidic acid (PA or 1,2-diacyl-sn-glycerol 3-phosphate) by esterifying an acyl-group to the sn-2 position of the glycerol backbone. PA is then transferred to the inner mitochondrial membrane to continue cardiolipin synthesis. Fourth, magnesium-dependent phosphatidate cytidylyltransferase catalyzes the conversion of PA into CDP-diacylglycerol. Fifth, CDP-diacylglycerol--glycerol-3-phosphate 3-phosphatidyltransferase synthesizes phosphatidylglycerophosphate (PGP). Sixth, phosphatidylglycerophosphatase and protein-tyrosine phosphatase dephosphorylates PGP to form phosphatidylglycerol (PG). Last, cardiolipin synthase catalyzes the synthesis of cardiolipin by transferring a phosphatidyl group from a second CDP-diacylglycerol to PG. It requires a divalent metal cation cofactor.

## Proteins
Glycerol-3-phosphate dehydrogenase [NAD(+)], cytoplasmic (Gpd1, P13707); Glycerol-3-phosphate dehydrogenase [NAD(+)], cytoplasmic (Gpd1, Q5DTS5); 1-Acyl-sn-glycerol-3-phosphate acyltransferase epsilon (Agpat5, Q9D1E8); 1-acyl-sn-glycerol-3-phosphate acyltransferase epsilon (Agpat5, Q8CGN6); Phosphatidate cytidylyltransferase 2 (Cds2, Q99L43); Phosphatidate cytidylyltransferase 2 (Cds2, Q6NSU1); CDP-diacylglycerol--glycerol-3-phosphate 3-phosphatidyltransferase, mitochondrial (Pgs1, Q8BHF7); CDP-diacylglycerol--glycerol-3-phosphate 3-phosphatidyltransferase, mitochondrial (Pgs1, Q8R4R7); Phosphatidylglycerophosphatase and protein-tyrosine phosphatase 1 (Ptpmt1, Q66GT5); Phosphatidylglycerophosphatase and protein-tyrosine phosphatase 1 (Ptpmt1, Q9D622); Glycerol-3-phosphate acyltransferase; Cardiolipin synthase

## Genes in the diagram
Gpam, Crls1

## Metabolites
Coenzyme A; Cytidine monophosphate; Cytidine triphosphate; Dihydroxyacetone phosphate; Glycerol 3-phosphate; Hydrogen Ion; Isotetradecanoyl-CoA; LysoPA(i-14:0/0:0); NAD; NADH; Pentadecanoyl-CoA; PG(16:0/16:0); Phosphate; Pyrophosphate; Water

## Reactions among these elements
1. Dihydroxyacetone phosphate + NADH => Glycerol 3-phosphate + NAD; catalysed by Glycerol-3-phosphate dehydrogenase [NAD(+)], cytoplasmic (Gpd1)
2. Isotetradecanoyl-CoA + Glycerol 3-phosphate => Coenzyme A + LysoPA(i-14:0/0:0); catalysed by Glycerol-3-phosphate acyltransferase